Pyrimidine catabolism in Acinetobacter baumannii AB 908 12
Subsystem of AGORA2 Acinetobacter baumannii AB 908 12, a genome-scale metabolic model of Acinetobacter baumannii AB 908 12, version 2.01. It holds 8 reactions and 5 genes.

1. DUTP Diphosphatase, EC 3.6.1.-, 3.6.1.23, 3.6.1.9
   dUTP + Water → dUMP + proton + Diphosphate  (cytosol)
   Genes: B762_RS0104615
   Rhea 10251; KEGG R02100; MetaNetX MNXR97822

2. 5-Nucleotidase (dUMP), EC 3.1.3.5, 3.1.3.89
   dUMP + Water → Deoxyuridine + hydrogenphosphate  (cytosol)
   Genes: B762_RS0110715 or (B762_RS0118805 or B762_RS0106105)
   Rhea 29358; KEGG R02102; MetaNetX MNXR102028

3. 5-Nucleotidase (dCMP), EC 3.1.3.5, 3.1.3.89
   dCMP + Water → Deoxycytidine + hydrogenphosphate  (cytosol)
   Genes: B762_RS0110715
   Rhea 29366; KEGG R01664; MetaNetX MNXR102033

4. 5-Nucleotidase (CMP), EC 3.1.3.5, 3.1.3.91
   CMP + Water → Cytidine + hydrogenphosphate  (cytosol)
   Genes: B762_RS0110715
   Rhea 29370; KEGG R00511; MetaNetX MNXR102034

5. pyrimidine nucleoside phosphorylase cytosine, EC 2.4.2.2
   cytosine + alpha-D-Ribose 1-phosphate ⇌ Cytidine + hydrogenphosphate  (cytosol)
   MetaNetX MNXR4547

6. 5-Nucleotidase (dTMP), EC 3.1.3.35, 3.1.3.5, 3.1.3.89
   dTMP + Water → hydrogenphosphate + Thymidine  (cytosol)
   Genes: B762_RS0110715
   Rhea 11083; KEGG R01569; MetaNetX MNXR102035

7. P1,P4-Bis(5-nucleosyl)-tetraphosphate nucleotidohydrolase, EC 3.6.1.17
   Water + P1,P4-Bis(5-uridyl) tetraphosphate; UppppU ⇌ 2 proton + UMP + UTP  (cytosol)
   Genes: B762_RS0117005
   MetaNetX MNXR73713

8. 5-Nucleotidase (UMP), EC 3.1.3.5
   Water + UMP → hydrogenphosphate + Uridine  (cytosol)
   Genes: B762_RS0110715
   Rhea 29362; KEGG R00963; MetaNetX MNXR102032